Organism: Bos taurus
Category: Metabolite Pathway / Metabolic
Propagated by homology from SMP0034211

## Description
A triglyceride (TG, triacylglycerol, TAG, or triacylglyceride) is an ester derived from glycerol and three fatty acids. Triglycerides are the main constituents of body fat in humans and other animals, as well as vegetable fat. They are also present in the blood to enable the bidirectional transference of adipose fat and blood glucose from the liver, and are a major component of human skin oils (Wikipedia). De novo biosynthesis of triglycerides is also known as the phosphatidic acid pathway, and it is mainly associated with the liver and adipose tissue. All membrane-localized enzymes are coloured dark green in the image. First, dihydroxyacetone phosphate (or glycerone phosphate) from glycolysis is used by the cytosolic enzyme glycerol-3-phosphate dehydrogenase [NAD(+)] to synthesize sn-glycerol 3-phosphate. Second, the mitochondrial outer membrane enzyme glycerol-3-phosphate acyltransferase esterifies an acyl-group to the sn-1 position of sn-glycerol 3-phosphate to form 1-acyl-sn-glycerol 3-phosphate (lysophosphatidic acid or LPA). The next three steps are localized to the endoplasmic reticulum membrane. The enzyme 1-acyl-sn-glycerol-3-phosphate acyltransferase converts LPA into phosphatidic acid (1,2-diacyl-sn-glycerol 3-phosphate) by esterifying an acyl-group to the sn-2 position of the glycerol backbone. Next, magnesium-dependent phosphatidate phosphatase catalyzes the conversion of phosphatidic acid into diacylglycerol. Last, the enzyme diacylglycerol O-acyltransferase synthesizes triacylglycerol from diacylglycerol and a fatty acyl-CoA.

## Proteins
Glycerol-3-phosphate dehydrogenase [NAD(+)], cytoplasmic (GPD1, Q5EA88); Dihydroxyacetone phosphate acyltransferase (GNPAT, A4IF87); Lipin 1 (LPIN1, E1BPE8); Diacylglycerol O-acyltransferase 1 (DGAT1, Q8MK44); 1-acyl-sn-glycerol-3-phosphate acyltransferase alpha (AGPAT1, Q95JH2)

## Metabolites
Coenzyme A; DG(20:0/i-16:0/0:0); Dihydroxyacetone phosphate; Eicosanoyl-CoA; Glycerol 3-phosphate; Hydrogen Ion; Isoeicosanoyl-CoA; Isohexadecanoyl-CoA; LPA(20:0/0:0); NAD; NADH; PA(20:0/i-16:0); Phosphate; TG(20:0/i-16:0/i-20:0); Water

## Steps
1. NADH + Dihydroxyacetone phosphate + Hydrogen Ion => NAD + Glycerol 3-phosphate; catalysed by Glycerol-3-phosphate dehydrogenase [NAD(+)], cytoplasmic (GPD1)
2. Eicosanoyl-CoA + Glycerol 3-phosphate => Coenzyme A + LPA(20:0/0:0); catalysed by Dihydroxyacetone phosphate acyltransferase (GNPAT)
3. Transport: LPA(20:0/0:0) [Mitochondrial Outer Membrane] => LPA(20:0/0:0) [Endoplasmic Reticulum Membrane]
4. LPA(20:0/0:0) + Isohexadecanoyl-CoA => Coenzyme A + PA(20:0/i-16:0); catalysed by 1-acyl-sn-glycerol-3-phosphate acyltransferase alpha (AGPAT1)
5. PA(20:0/i-16:0) + Water => DG(20:0/i-16:0/0:0) + Phosphate; catalysed by Lipin 1 (LPIN1)
6. DG(20:0/i-16:0/0:0) + Isoeicosanoyl-CoA => Coenzyme A + TG(20:0/i-16:0/i-20:0); catalysed by Diacylglycerol O-acyltransferase 1 (DGAT1)

## Linked pathways
Glycolysis via Dihydroxyacetone phosphate

## References
PMID 8944226, PMID 16305752, PMID 11860120, PMID 19393038, PMID 11827942, PMID 12077321

Pathway: De Novo Triacylglycerol Biosynthesis TG(20:0/i-16:0/i-20:0) (SMP0109405, PW110448)